One subsystem of RA10 (SystemsBioinformatics/pub-data), a genome-scale metabolic model of Pseudomonas putida KT2440: 3 reactions and 4 genes.

- 5-dehydro-4-deoxy-D-glucarate + H+ → CO2 + 2,5-dioxopentanoate + H2O in the system. 5-dehydro-4-deoxy-D-glucarate dehydratase (EC 4.2.1.41), encoded by PP_3599.
- 2,5-dioxopentanoate + NADP+ + H2O → 2-oxoglutarate + NADPH + 2 H+ in the system. alpha-ketoglutarate semialdehyde dehydrogenase;2,5-dioxopentanoate dehydrogenase;alpha-ketoglutaric semialdehyde dehydrogenase (EC 1.2.1.26), encoded by PP_1256 or PP_2694.
- beta-D-galacturonate + NAD+ → D-galactaro-1,5-lactone + NADH + H+ in the system. D-galacturonate dehydrogenase (EC 1.1.1.203), encoded by PP_1171. PMID 22493433.

Subsystem: D-galacturonate degradation II